One subsystem of Path2Models BMID000000140704, a genome-scale metabolic model of Mycobacterium sp. (strain MCS): 1 reaction and 1 gene.
The model assigns no subsystems; reactions are grouped by the KEGG pathway of their KEGG reaction, so a group may be only a fragment of its pathway. Arrows are two-way because the pipeline did not curate directions.

reaction | equation | compartment | EC | gene rule | PMID
GDPmannose:dolichyl-phosphate O-beta-D-mannosyltransferase | H(+) + GDP-alpha-D-mannose + Dolichyl phosphate ⇌ Dolichyl phosphate D-mannose + GDP(2-) | intracellular | 2.4.1.83 | Mmcs_2503 | -

Subsystem: N-Glycan biosynthesis